Path2Models BMID000000140679: Polyketide sugar unit biosynthesis
Organism: Streptococcus parasanguinis (strain ATCC 15912 / DSM 6778 / CIP 104372 / LMG 14537)
4 reactions and 9 genes.
The model assigns no subsystems; reactions are grouped by the KEGG pathway of their KEGG reaction, so a group may be only a fragment of its pathway. Arrows are two-way because the pipeline did not curate directions.

1. dTDP-6-deoxy-L-talose:NADP+ 4-oxidoreductase, EC 1.1.1.133, 1.1.1.134
   H(+) + dTDP-4-dehydro-6-deoxy-L-mannose(2-) + NADPH ⇌ NADP(+) + dTDP-6-deoxy-beta-L-mannose  (intracellular)
   Genes: rfbD [HMPREF0833_10294] or MetaCyc_GI5E_311_MONOMER or MetaCyc_GI5E_520_MONOMER

2. dTDP-4-dehydro-6-deoxy-D-glucose 3,5-epimerase, EC 5.1.3.13
   dTDP-4-dehydro-6-deoxy-L-mannose(2-) ⇌ dTDP-4-dehydro-6-deoxy-alpha-D-glucose  (intracellular)
   Genes: HMPREF0833_RS03875 [HMPREF0833_10776] or MetaCyc_GI5E_797_MONOMER

3. dTDPglucose 4,6-hydro-lyase, EC 4.2.1.46
   H2O + dTDP-4-dehydro-6-deoxy-alpha-D-glucose ⇌ dTDP-alpha-D-glucose  (intracellular)
   Genes: rfbB [HMPREF0833_10775] or MetaCyc_GI5E_796_MONOMER

4. dTTP:alpha-D-glucose-1-phosphate thymidylyltransferase, EC 2.7.7.24, 2.7.7.33
   H(+) + diphosphate(3-) + dTDP-alpha-D-glucose ⇌ H(+) + dTTP(3-) + alpha-D-glucose 1-phosphate(2-)  (intracellular)
   Genes: rfbA [HMPREF0833_10777] or MetaCyc_GI5E_798_MONOMER

Genes: rfbD, MetaCyc_GI5E_311_MONOMER, MetaCyc_GI5E_520_MONOMER, HMPREF0833_RS03875, MetaCyc_GI5E_797_MONOMER, rfbB, MetaCyc_GI5E_796_MONOMER, rfbA, MetaCyc_GI5E_798_MONOMER